One subsystem of Path2Models BMID000000140242, a genome-scale metabolic model of Treponema primitia (strain ATCC BAA-887 / DSM 12427 / ZAS-2): 9 reactions and 13 genes.
The model assigns no subsystems; reactions are grouped by the KEGG pathway of their KEGG reaction, so a group may be only a fragment of its pathway. Arrows are two-way because the pipeline did not curate directions.

1. R03898, EC 4.2.1.35
   H2O + citraconate(2-) <=> D-erythro-3-methylmalate(2-)  (intracellular)
   Genes: TREPR_1635 or TREPR_1637

2. (2R,3S)-3-methylmalate:NAD+ oxidoreductase, EC 1.1.1.85, 1.1.1.n5
   NADH(2-) + CO(2) + 2-oxobutanoate <=> D-erythro-3-methylmalate(2-) + NAD(+)  (intracellular)
   Genes: TREPR_0979

3. (R)-2-Methylmalate hydro-lyase, EC 4.2.1.35
   H2O + citraconate(2-) <=> D-citramalate(2-)  (intracellular)
   Genes: TREPR_1635 or TREPR_1637 or MetaCyc_GH5L_2394_MONOMER

4. pyruvate:pyruvate acetaldehydetransferase (decarboxylating), EC 2.2.1.6, 4.1.3.18
   H(+) + 2 pyruvate <=> CO(2) + 2-acetyllactate  (intracellular)
   Genes: TREPR_0976 or TREPR_0983 or MetaCyc_GH5L_3011_MONOMER or MetaCyc_GH5L_3017_MONOMER

5. L-threo-3-Methylaspartate carboxy-aminomethylmutase, EC 5.4.99.1
   L-glutamate <=> threo-3-methyl-L-aspartate(1-)  (intracellular)
   Genes: TREPR_1301 or MetaCyc_GH5L_2706_MONOMER or MetaCyc_GH5L_2708_MONOMER

6. L-threo-3-Methylaspartate ammonia-lyase, EC 4.3.1.2
   mesaconate + NH4(+) <=> threo-3-methyl-L-aspartate(1-)  (intracellular)
   Genes: TREPR_1304 or MetaCyc_GH5L_2705_MONOMER

7. (2S)-2-hydroxy-2-methylbutanedioate pyruvate-lyase (acetate-forming), EC 4.1.3.22
   pyruvate + acetate <=> L-citramalate(2-)  (intracellular)

8. (S)-2-Methylmalate hydro-lyase, EC 4.2.1.34
   L-citramalate(2-) <=> mesaconate + H2O  (intracellular)

9. R03897
   H2O + citraconate(2-) <=> β-methyl-D-malate  (intracellular)
   Genes: MetaCyc_GH5L_2394_MONOMER

Genes: TREPR_1635, TREPR_1637, TREPR_0979, MetaCyc_GH5L_2394_MONOMER, TREPR_0976, TREPR_0983, MetaCyc_GH5L_3011_MONOMER, MetaCyc_GH5L_3017_MONOMER, TREPR_1301, MetaCyc_GH5L_2706_MONOMER, MetaCyc_GH5L_2708_MONOMER, TREPR_1304, MetaCyc_GH5L_2705_MONOMER

Subsystem: C5-Branched dibasic acid metabolism